Pathway: Phenylalanine metabolism - Streptococcus suis TL13 (serotype 16)
KEGG pathway ssut00360
Organism: Streptococcus suis TL13 (serotype 16) (Prokaryotes > Bacteria > Bacilli > Streptococcus)
Genes are placed on KEGG's reference pathway by orthology. The organism may not use every step.
Class: Metabolism > Amino acid metabolism

Reactions:
* Phenylpyruvate <=> L-Phenylalanine. L-Phenylalanine + 2-Oxoglutarate <=> Phenylpyruvate + L-Glutamate (R00694, EC 2.6.1.9). Catalysed by histidinol-phosphate aminotransferase: hisC (TL13_0995).
* 2-Phenylacetamide => Phenylacetic acid. 2-Phenylacetamide + H2O <=> Phenylacetic acid + Ammonia (R02540, EC 3.5.1.4). Catalysed by amidase: TL13_0337.
